Cardiolipin Biosynthesis CL(18:1(9Z)/22:5(4Z,7Z,10Z,13Z,16Z)/22:5(4Z,7Z,10Z,13Z,16Z)/16:1(9Z)) (SMP0071072, PW072088)

Organism: Mus musculus
Category: Metabolic

Summary:
Cardiolipin (CL) is an important component of the inner mitochondrial membrane where it constitutes about 20% of the total lipid composition. It is essential for the optimal function of numerous enzymes that are involved in mitochondrial energy metabolism (Wikipedia). Cardiolipin biosynthesis occurs mainly in the mitochondria, but there also exists an alternative synthesis route for CDP-diacylglycerol that takes place in the endoplasmic reticulum. This second route may supplement this pathway. All membrane-localized enzymes are coloured dark green in the image. First, dihydroxyacetone phosphate (or glycerone phosphate) from glycolysis is used by the cytosolic enzyme glycerol-3-phosphate dehydrogenase [NAD(+)] to synthesize sn-glycerol 3-phosphate. Second, the mitochondrial outer membrane enzyme glycerol-3-phosphate acyltransferase esterifies an acyl-group to the sn-1 position of sn-glycerol 3-phosphate to form 1-acyl-sn-glycerol 3-phosphate (lysophosphatidic acid or LPA). Third, the enzyme 1-acyl-sn-glycerol-3-phosphate acyltransferase converts LPA into phosphatidic acid (PA or 1,2-diacyl-sn-glycerol 3-phosphate) by esterifying an acyl-group to the sn-2 position of the glycerol backbone. PA is then transferred to the inner mitochondrial membrane to continue cardiolipin synthesis. Fourth, magnesium-dependent phosphatidate cytidylyltransferase catalyzes the conversion of PA into CDP-diacylglycerol. Fifth, CDP-diacylglycerol--glycerol-3-phosphate 3-phosphatidyltransferase synthesizes phosphatidylglycerophosphate (PGP). Sixth, phosphatidylglycerophosphatase and protein-tyrosine phosphatase dephosphorylates PGP to form phosphatidylglycerol (PG). Last, cardiolipin synthase catalyzes the synthesis of cardiolipin by transferring a phosphatidyl group from a second CDP-diacylglycerol to PG. It requires a divalent metal cation cofactor.

Proteins:
Glycerol-3-phosphate acyltransferase 1, mitochondrial (Gpam, Q61586); Phosphatidylglycerophosphatase and protein-tyrosine phosphatase 1 (Ptpmt1, Q66GT5); CDP-diacylglycerol--glycerol-3-phosphate 3-phosphatidyltransferase, mitochondrial (Pgs1, Q8BHF7); Phosphatidate cytidylyltransferase 2 (Cds2, Q99L43); 1-acyl-sn-glycerol-3-phosphate acyltransferase epsilon (Agpat5, Q9D1E8); Cardiolipin synthase (CMP-forming) (Crls1, Q80ZM8); Glycerol-3-phosphate dehydrogenase [NAD(+)], cytoplasmic (Gpd1, P13707)

Metabolites:
CDP-DG(18:1(9Z)/22:5(4Z,7Z,10Z,13Z,16Z)); CDP-DG(22:5(4Z,7Z,10Z,13Z,16Z)/16:1(9Z)); CL(18:1(9Z)/22:5(4Z,7Z,10Z,13Z,16Z)/22:5(4Z,7Z,10Z,13Z,16Z)/16:1(9Z)); Coenzyme A; Cytidine monophosphate; Cytidine triphosphate; Dihydroxyacetone phosphate; Glycerol 3-phosphate; Hydrogen Ion; LPA(18:1(9Z)/0:0); NAD; NADH; Oleoyl-CoA; Osbondoyl-CoA; PA(18:1(9Z)/22:5(4Z,7Z,10Z,13Z,16Z)); PG(18:1(9Z)/22:5(4Z,7Z,10Z,13Z,16Z)); PGP(18:1(9Z)/22:5(4Z,7Z,10Z,13Z,16Z)); Phosphate; Pyrophosphate; Water

Reactions:
1. NADH + Dihydroxyacetone phosphate + Hydrogen Ion => NAD + Glycerol 3-phosphate; catalysed by Glycerol-3-phosphate dehydrogenase [NAD(+)], cytoplasmic (Gpd1)
2. Oleoyl-CoA + Glycerol 3-phosphate => Coenzyme A + LPA(18:1(9Z)/0:0); catalysed by Glycerol-3-phosphate acyltransferase 1, mitochondrial (Gpam)
3. Osbondoyl-CoA + LPA(18:1(9Z)/0:0) => Coenzyme A + PA(18:1(9Z)/22:5(4Z,7Z,10Z,13Z,16Z)); catalysed by 1-acyl-sn-glycerol-3-phosphate acyltransferase epsilon (Agpat5)
4. Transport: PA(18:1(9Z)/22:5(4Z,7Z,10Z,13Z,16Z)) [Mitochondrial Outer Membrane] => PA(18:1(9Z)/22:5(4Z,7Z,10Z,13Z,16Z)) [Mitochondrial Inner Membrane]
5. Cytidine triphosphate + PA(18:1(9Z)/22:5(4Z,7Z,10Z,13Z,16Z)) => CDP-DG(18:1(9Z)/22:5(4Z,7Z,10Z,13Z,16Z)) + Pyrophosphate; catalysed by Phosphatidate cytidylyltransferase 2 (Cds2); EC 2.7.7.41
6. CDP-DG(18:1(9Z)/22:5(4Z,7Z,10Z,13Z,16Z)) + Glycerol 3-phosphate => Cytidine monophosphate + PGP(18:1(9Z)/22:5(4Z,7Z,10Z,13Z,16Z)); catalysed by CDP-diacylglycerol--glycerol-3-phosphate 3-phosphatidyltransferase, mitochondrial (Pgs1); EC 2.7.8.5
7. Water + PGP(18:1(9Z)/22:5(4Z,7Z,10Z,13Z,16Z)) => PG(18:1(9Z)/22:5(4Z,7Z,10Z,13Z,16Z)) + Phosphate; catalysed by Phosphatidylglycerophosphatase and protein-tyrosine phosphatase 1 (Ptpmt1)
8. CDP-DG(22:5(4Z,7Z,10Z,13Z,16Z)/16:1(9Z)) + PG(18:1(9Z)/22:5(4Z,7Z,10Z,13Z,16Z)) => Cytidine monophosphate + CL(18:1(9Z)/22:5(4Z,7Z,10Z,13Z,16Z)/22:5(4Z,7Z,10Z,13Z,16Z)/16:1(9Z)); catalysed by Cardiolipin synthase (CMP-forming) (Crls1)

Linked pathways:
Glycolysis via Dihydroxyacetone phosphate